Glycine and Serine Metabolism in Lachnoanaerobaculum saburreum DSM 3986
Subsystem of EMBL GEMs Lachnoanaerobaculum saburreum DSM 3986, a genome-scale metabolic model of Lachnoanaerobaculum saburreum DSM 3986. It holds 7 reactions and 9 genes.
The model file names no subsystems; reactions are grouped by the subsystem or pathway that their identifiers have in BiGG, VMH, KEGG or MetaCyc, so a group may be only a fragment of its pathway.

1. Glycerate kinase (GLYCK2), EC 2.7.1.31
   ATP + (R)-Glycerate => D-Glycerate 2-phosphate + ADP + H+  (cytosol)
   Genes: WP_008751057.1

2. Phosphoglycerate dehydrogenase (PGCD), EC 1.1.1.95
   3-Phospho-D-glycerate + NAD+ => 3-Phosphohydroxypyruvate + H+ + NADH  (cytosol)
   Genes: WP_008750243.1

3. Phosphoserine transaminase (PSERT), EC 2.6.1.52
   3-Phosphohydroxypyruvate + L-Glutamate => 2-Oxoglutarate + O-Phospho-L-serine  (cytosol)
   Genes: WP_008750242.1

4. Phosphoserine phosphatase (L-serine) (PSP_L), EC 3.1.3.3
   H2O + O-Phospho-L-serine => Phosphate + L-Serine  (cytosol)
   Genes: WP_008750741.1

5. Glycine hydroxymethyltransferase, reversible (GHMT2r), EC 2.1.2.1
   L-Serine + 5,6,7,8-Tetrahydrofolate <=> Glycine + H2O + 5,10-Methylenetetrahydrofolate  (cytosol)
   Genes: WP_008750822.1

6. Glycine C-acetyltransferase (GLYAT), EC 2.3.1.37
   Acetyl-CoA + Glycine <=> L-2-Amino-3-oxobutanoate + CoA  (cytosol)

7. L-serine deaminase (SERD_L), EC 4.3.1.19
   L-Serine => Ammonium + Pyruvate  (cytosol)
   Genes: WP_008749791.1 or WP_008751805.1 or (WP_008750955.1 and WP_008750956.1)

Genes: WP_008750822.1, WP_008751057.1, WP_008750243.1, WP_008750242.1, WP_008750741.1, WP_008749791.1, WP_008751805.1, WP_008750955.1, WP_008750956.1